Mada85 (Talon-Jost/SynCom): valproate beta-oxidation
Organism: an organism or community that the file does not name
66 reactions and 17 genes.

1. Succinyl-CoA:acetyl-CoA C-acyltransferase, EC 2.3.1.9, 2.3.1.16
   CoA + 3-Oxoadipyl-CoA -> Acetyl-CoA + Succinyl-CoA  (cytosol)
   Genes: gnl_DSMZ_unitig_0_quiver_consensus_1499749_1501008 or gnl_DSMZ_unitig_0_quiver_consensus_2292460_2293506

2. acetyl-CoA:propanoyl-CoA 2-C-acetyltransferase, EC 2.3.1.9, 2.3.1.16
   Acetyl-CoA + Propionyl-CoA <-> CoA + 2-Methylacetoacetyl-CoA  (cytosol)
   Genes: gnl_DSMZ_unitig_0_quiver_consensus_1499749_1501008 or gnl_DSMZ_unitig_0_quiver_consensus_2292460_2293506

3. butanoyl-CoA:acetyl-CoA C-butanoyltransferase, EC 2.3.1.9, 2.3.1.16
   Acetyl-CoA + Butyryl-CoA <-> CoA + 3-Oxohexanoyl-CoA  (cytosol)
   Genes: gnl_DSMZ_unitig_0_quiver_consensus_1499749_1501008 or gnl_DSMZ_unitig_0_quiver_consensus_2292460_2293506

4. (S)-Hydroxyhexanoyl-CoA:NAD+ oxidoreductase, EC 1.1.1.35
   NAD + (S)-Hydroxyhexanoyl-CoA <-> H+ + NADH + 3-Oxohexanoyl-CoA  (cytosol)
   Genes: gnl_DSMZ_unitig_0_quiver_consensus_3280824_3278668 or gnl_DSMZ_unitig_0_quiver_consensus_41899_44052

5. Octanoyl-CoA:acetyl-CoA C-acyltransferase, EC 2.3.1.9, 2.3.1.16
   Acetyl-CoA + Octanoyl-CoA <-> CoA + 3-Oxodecanoyl-CoA  (cytosol)
   Genes: gnl_DSMZ_unitig_0_quiver_consensus_1499749_1501008 or gnl_DSMZ_unitig_0_quiver_consensus_2292460_2293506

6. (S)-Hydroxydecanoyl-CoA:NAD+ oxidoreductase, EC 1.1.1.35
   NAD + (S)-Hydroxydecanoyl-CoA <-> H+ + NADH + 3-Oxodecanoyl-CoA  (cytosol)
   Genes: gnl_DSMZ_unitig_0_quiver_consensus_3280824_3278668 or gnl_DSMZ_unitig_0_quiver_consensus_41899_44052

7. myristoyl-CoA:acetylCoA C-myristoyltransferase, EC 2.3.1.9, 2.3.1.16
   Acetyl-CoA + Myristoyl-CoA <-> CoA + 3-Oxopalmitoyl-CoA  (cytosol)
   Genes: gnl_DSMZ_unitig_0_quiver_consensus_1499749_1501008 or gnl_DSMZ_unitig_0_quiver_consensus_2292460_2293506

8. (S)-3-Hydroxyhexadecanoyl-CoA:NAD+ oxidoreductase, EC 1.1.1.35
   NAD + (S)-3-Hydroxyhexadecanoyl-CoA <-> H+ + NADH + 3-Oxopalmitoyl-CoA  (cytosol)
   Genes: gnl_DSMZ_unitig_0_quiver_consensus_3280824_3278668 or gnl_DSMZ_unitig_0_quiver_consensus_41899_44052

9. Decanoyl-CoA:acetyl-CoA C-acyltransferase, EC 2.3.1.9, 2.3.1.16
   Acetyl-CoA + Decanoyl-CoA <-> CoA + 3-Oxododecanoyl-CoA  (cytosol)
   Genes: gnl_DSMZ_unitig_0_quiver_consensus_1499749_1501008 or gnl_DSMZ_unitig_0_quiver_consensus_2292460_2293506

10. (S)-3-Hydroxydodecanoyl-CoA:NAD+ oxidoreductase, EC 1.1.1.35
   NAD + (S)-3-Hydroxydodecanoyl-CoA <-> H+ + NADH + 3-Oxododecanoyl-CoA  (cytosol)
   Genes: gnl_DSMZ_unitig_0_quiver_consensus_3280824_3278668 or gnl_DSMZ_unitig_0_quiver_consensus_41899_44052

11. Hexanoyl-CoA:acetyl-CoA C-acyltransferase, EC 2.3.1.9, 2.3.1.16
   Acetyl-CoA + Hexanoyl-CoA <-> CoA + 3-Oxooctanoyl-CoA  (cytosol)
   Genes: gnl_DSMZ_unitig_0_quiver_consensus_1499749_1501008 or gnl_DSMZ_unitig_0_quiver_consensus_2292460_2293506

12. (S)-Hydroxyoctanoyl-CoA:NAD+ oxidoreductase, EC 1.1.1.35
   NAD + (S)-Hydroxyoctanoyl-CoA <-> H+ + NADH + 3-Oxooctanoyl-CoA  (cytosol)
   Genes: gnl_DSMZ_unitig_0_quiver_consensus_3280824_3278668 or gnl_DSMZ_unitig_0_quiver_consensus_41899_44052

13. rxn03796, EC 2.3.1.9, 2.3.1.16
   CoA + Benzoyl acetyl-CoA <-> H+ + Acetyl-CoA + Benzoyl-CoA  (cytosol)
   Genes: gnl_DSMZ_unitig_0_quiver_consensus_1499749_1501008 or gnl_DSMZ_unitig_0_quiver_consensus_2292460_2293506

14. Acyl-CoA:acetyl-CoA C-acyltransferase, EC 2.3.1.9, 2.3.1.16
   Acetyl-CoA + Acyl-CoA <-> CoA + 3-Oxoacyl-CoA  (cytosol)
   Genes: gnl_DSMZ_unitig_0_quiver_consensus_1499749_1501008 or gnl_DSMZ_unitig_0_quiver_consensus_2292460_2293506

15. (3S)-3-Hydroxyacyl-CoA:NAD+ oxidoreductase, EC 1.1.1.35
   NAD + (S)-3-Hydroxyacyl-CoA <-> H+ + NADH + 3-Oxoacyl-CoA  (cytosol)
   Genes: gnl_DSMZ_unitig_0_quiver_consensus_3280824_3278668 or gnl_DSMZ_unitig_0_quiver_consensus_41899_44052

16. Lauroyl-CoA:acetyl-CoA C-acyltransferase, EC 2.3.1.9, 2.3.1.16
   Acetyl-CoA + Lauroyl-CoA <-> CoA + 3-Oxotetradecanoyl-CoA  (cytosol)
   Genes: gnl_DSMZ_unitig_0_quiver_consensus_1499749_1501008 or gnl_DSMZ_unitig_0_quiver_consensus_2292460_2293506

17. (S)-3-Hydroxytetradecanoyl-CoA:NAD+ oxidoreductase, EC 1.1.1.35
   H+ + NADH + 3-Oxotetradecanoyl-CoA -> NAD + (S)-3-Hydroxytetradecanoyl-CoA  (cytosol)
   Genes: gnl_DSMZ_unitig_0_quiver_consensus_3280824_3278668 or gnl_DSMZ_unitig_0_quiver_consensus_41899_44052

18. (S)-3-Hydroxytetradecanoyl-CoA hydro-lyase, EC 4.2.1.17
   (S)-3-Hydroxytetradecanoyl-CoA <-> H2O + (2E)-Tetradecenoyl-CoA  (cytosol)
   Genes: gnl_DSMZ_unitig_0_quiver_consensus_3280824_3278668 or gnl_DSMZ_unitig_0_quiver_consensus_41899_44052

19. rxn07681, EC 2.3.1.9, 2.3.1.16
   Acetyl-CoA + OPC6-CoA <-> CoA + 3-Oxo-OPC8-CoA  (cytosol)
   Genes: gnl_DSMZ_unitig_0_quiver_consensus_1499749_1501008 or gnl_DSMZ_unitig_0_quiver_consensus_2292460_2293506

20. rxn07680, EC 1.1.1.35
   NAD + 3-Hydroxy-OPC8-CoA <-> H+ + NADH + 3-Oxo-OPC8-CoA  (cytosol)
   Genes: gnl_DSMZ_unitig_0_quiver_consensus_3280824_3278668 or gnl_DSMZ_unitig_0_quiver_consensus_41899_44052

21. rxn07685, EC 2.3.1.9, 2.3.1.16
   Acetyl-CoA + OPC4-CoA <-> CoA + 3-Oxo-OPC6-CoA  (cytosol)
   Genes: gnl_DSMZ_unitig_0_quiver_consensus_1499749_1501008 or gnl_DSMZ_unitig_0_quiver_consensus_2292460_2293506

22. rxn07684, EC 1.1.1.35
   NAD + 3-Hydroxy-OPC6-CoA <-> H+ + NADH + 3-Oxo-OPC6-CoA  (cytosol)
   Genes: gnl_DSMZ_unitig_0_quiver_consensus_3280824_3278668 or gnl_DSMZ_unitig_0_quiver_consensus_41899_44052

23. rxn07689, EC 2.3.1.9, 2.3.1.16
   Acetyl-CoA + (+)-7-Isojasmonic acid CoA <-> CoA + 3-Oxo-OPC4-CoA  (cytosol)
   Genes: gnl_DSMZ_unitig_0_quiver_consensus_1499749_1501008 or gnl_DSMZ_unitig_0_quiver_consensus_2292460_2293506

24. rxn07688, EC 1.1.1.35
   NAD + 3-Hydroxy-OPC4-CoA <-> H+ + NADH + 3-Oxo-OPC4-CoA  (cytosol)
   Genes: gnl_DSMZ_unitig_0_quiver_consensus_3280824_3278668 or gnl_DSMZ_unitig_0_quiver_consensus_41899_44052

25. rxn07727, EC 2.3.1.9, 2.3.1.16
   Acetyl-CoA + (4Z,7Z,10Z,13Z,16Z,19Z)-Docosahexaenoyl-CoA <-> CoA + (6Z,9Z,12Z,15Z,18Z,21Z)-3-Oxotetracosahexa-6,9,12,15,18,21-enoyl-CoA  (cytosol)
   Genes: gnl_DSMZ_unitig_0_quiver_consensus_1499749_1501008 or gnl_DSMZ_unitig_0_quiver_consensus_2292460_2293506

26. rxn07743, EC 2.3.1.9, 2.3.1.16
   Acetyl-CoA + (4Z,7Z,10Z,13Z,16Z)-Docosapentaenoyl-CoA <-> CoA + (6Z,9Z,12Z,15Z,18Z)-3-Oxotetracosapenta-6,9,12,15,18-enoyl-CoA  (cytosol)
   Genes: gnl_DSMZ_unitig_0_quiver_consensus_1499749_1501008 or gnl_DSMZ_unitig_0_quiver_consensus_2292460_2293506

27. 7-methyl-3-oxo-6-octenoyl-CoA:acetyl-CoA C-acyltransferase, EC 2.3.1.9, 2.3.1.16
   CoA + 7-Methyl-3-oxo-6-octenoyl-CoA <-> Acetyl-CoA + 5-Methylhex-4-enoyl-CoA  (cytosol)
   Genes: gnl_DSMZ_unitig_0_quiver_consensus_1499749_1501008 or gnl_DSMZ_unitig_0_quiver_consensus_2292460_2293506

28. 3-methylcrotonyl-CoA:acetyl-CoA C-acyltransferase, EC 2.3.1.9, 2.3.1.16
   CoA + 5-Methyl-3-oxo-4-hexenoyl-CoA <-> H+ + Acetyl-CoA + Dimethylacryloyl-CoA  (cytosol)
   Genes: gnl_DSMZ_unitig_0_quiver_consensus_1499749_1501008 or gnl_DSMZ_unitig_0_quiver_consensus_2292460_2293506

29. 3-Hydroxyisopentyl-CoA hydro-lyase, EC 4.2.1.17
   3-Hydroxyisovaleryl-CoA <-> H2O + H+ + Dimethylacryloyl-CoA  (cytosol)
   Genes: gnl_DSMZ_unitig_0_quiver_consensus_3280824_3278668 or gnl_DSMZ_unitig_0_quiver_consensus_41899_44052

30. Butanoyl-CoA:oxygen 2-oxidoreductase, EC 1.3.8.1
   Crotonyl-CoA + FADH2 -> H+ + FAD + Butyryl-CoA  (cytosol)
   Genes: gnl_DSMZ_unitig_0_quiver_consensus_2899059_2900927

31. Butanoate:CoA ligase (AMP-forming), EC 6.2.1.2, 6.2.1.3
   ATP + CoA + Butyrate -> PPi + H+ + AMP + Butyryl-CoA  (cytosol)
   Genes: gnl_DSMZ_unitig_0_quiver_consensus_1211454_1209952 or gnl_DSMZ_unitig_0_quiver_consensus_3286483_3284906 or gnl_DSMZ_unitig_0_quiver_consensus_3289985_3288405 or gnl_DSMZ_unitig_0_quiver_consensus_516706_518142 or gnl_DSMZ_unitig_0_quiver_consensus_912892_911357

32. (S)-3-Hydroxybutanoyl-CoA:NAD+ oxidoreductase, EC 1.1.1.35
   NAD + (S)-3-Hydroxybutyryl-CoA <-> H+ + NADH + Acetoacetyl-CoA  (cytosol)
   Genes: gnl_DSMZ_unitig_0_quiver_consensus_3280824_3278668 or gnl_DSMZ_unitig_0_quiver_consensus_41899_44052

33. 2-Methylpropanoyl-CoA:oxygen 2,3-oxidoreductase, EC 1.3.8.1
   O2 + 2 Isobutyryl-CoA -> 2 H2O + 2 Methacrylyl-CoA  (cytosol)
   Genes: gnl_DSMZ_unitig_0_quiver_consensus_2899059_2900927

34. (S)-3-Hydroxyisobutyryl-CoA hydro-lyase, EC 4.2.1.17
   H2O + Methacrylyl-CoA <-> (S)-3-Hydroxyisobutyryl-CoA  (cytosol)
   Genes: gnl_DSMZ_unitig_0_quiver_consensus_3280824_3278668 or gnl_DSMZ_unitig_0_quiver_consensus_41899_44052

35. Enoyl-CoA hydratase, EC 4.2.1.17
   H2O + H+ + Methacrylyl-CoA <-> 3-Hydroxyisobutyryl-CoA  (cytosol)
   Genes: gnl_DSMZ_unitig_0_quiver_consensus_3280824_3278668 or gnl_DSMZ_unitig_0_quiver_consensus_41899_44052

36. 3-Hydroxypropionyl-CoA hydro-lyase, EC 4.2.1.17
   3-Hydroxypropanoyl-CoA <-> H2O + Acrylyl-CoA  (cytosol)
   Genes: gnl_DSMZ_unitig_0_quiver_consensus_3280824_3278668 or gnl_DSMZ_unitig_0_quiver_consensus_41899_44052 or gnl_DSMZ_unitig_0_quiver_consensus_708447_707575

37. (S)-3-Hydroxydodecanoyl-CoA hydro-lyase, EC 4.2.1.17
   (S)-3-Hydroxydodecanoyl-CoA <-> H2O + (2E)-Dodecenoyl-CoA  (cytosol)
   Genes: gnl_DSMZ_unitig_0_quiver_consensus_3280824_3278668 or gnl_DSMZ_unitig_0_quiver_consensus_41899_44052

38. (2S,3S)-3-Hydroxy-2-methylbutanoyl-CoA hydro-liase, EC 4.2.1.17
   2-methyl-3-hydroxy-butyryl-CoA <-> H2O + Tiglyl-CoA  (cytosol)
   Genes: gnl_DSMZ_unitig_0_quiver_consensus_3280824_3278668 or gnl_DSMZ_unitig_0_quiver_consensus_41899_44052

39. 2-methyl-branched-chain-acyl-CoA:NAD+ 2-oxidoreductase, EC 1.3.8.5, 1.3.1.52
   H+ + NADH + Tiglyl-CoA -> NAD + 2-Methylbutyryl-CoA  (cytosol)
   Genes: gnl_DSMZ_unitig_0_quiver_consensus_2367144_2365978 or gnl_DSMZ_unitig_0_quiver_consensus_2391912_2390740 or gnl_DSMZ_unitig_0_quiver_consensus_2676376_2675216 or gnl_DSMZ_unitig_0_quiver_consensus_3282201_3283349 or gnl_DSMZ_unitig_0_quiver_consensus_347821_346730 or gnl_DSMZ_unitig_0_quiver_consensus_702856_704010

40. (S)-2-methylbutanoyl-CoA:oxygen 2,3-oxidoreductase, EC 1.3.8.1
   O2 + 2 2-Methylbutyryl-CoA -> 2 H2O + 2 Tiglyl-CoA  (cytosol)
   Genes: gnl_DSMZ_unitig_0_quiver_consensus_2899059_2900927

41. Enoyl-CoA-hydratase-1, EC 4.2.1.17
   H2O + H+ + Tiglyl-CoA <-> 3-Hydroxy-2-methyl-butyryl-CoA  (cytosol)
   Genes: gnl_DSMZ_unitig_0_quiver_consensus_3280824_3278668 or gnl_DSMZ_unitig_0_quiver_consensus_41899_44052

42. (S)-3-Hydroxyhexadecanoyl-CoA hydro-lyase, EC 4.2.1.17
   (S)-3-Hydroxyhexadecanoyl-CoA <-> H2O + (2E)-Hexadecenoyl-CoA  (cytosol)
   Genes: gnl_DSMZ_unitig_0_quiver_consensus_3280824_3278668 or gnl_DSMZ_unitig_0_quiver_consensus_41899_44052

43. (S)-Hydroxydecanoyl-CoA hydro-lyase, EC 4.2.1.17
   (S)-Hydroxydecanoyl-CoA <-> H2O + (2E)-Decenoyl-CoA  (cytosol)
   Genes: gnl_DSMZ_unitig_0_quiver_consensus_3280824_3278668 or gnl_DSMZ_unitig_0_quiver_consensus_41899_44052

44. (S)-Hydroxyoctanoyl-CoA hydro-lyase, EC 4.2.1.17
   (S)-Hydroxyoctanoyl-CoA <-> H2O + (2E)-Octenoyl-CoA  (cytosol)
   Genes: gnl_DSMZ_unitig_0_quiver_consensus_3280824_3278668 or gnl_DSMZ_unitig_0_quiver_consensus_41899_44052

45. (S)-Hydroxyhexanoyl-CoA hydro-lyase, EC 4.2.1.17
   (S)-Hydroxyhexanoyl-CoA <-> H2O + (2E)-Hexenoyl-CoA  (cytosol)
   Genes: gnl_DSMZ_unitig_0_quiver_consensus_3280824_3278668 or gnl_DSMZ_unitig_0_quiver_consensus_41899_44052

46. Hexanoyl-CoA:(acceptor) 2,3-oxidoreductase, EC 1.3.8.8
   H+ + FAD + Hexanoyl-CoA <-> FADH2 + (2E)-Hexenoyl-CoA  (cytosol)
   Genes: gnl_DSMZ_unitig_0_quiver_consensus_2899059_2900927

47. 3alpha,7alpha,24-trihydroxy-5beta-cholestanoyl-CoA:NAD+ oxidoreductase, EC 1.1.1.35
   NAD + 3alpha,7alpha,24-Trihydroxy-5beta-cholestanoyl-CoA <-> H+ + NADH + 3alpha,7alpha-Dihydroxy-5beta-24-oxocholestanoyl-CoA  (cytosol)
   Genes: gnl_DSMZ_unitig_0_quiver_consensus_3280824_3278668 or gnl_DSMZ_unitig_0_quiver_consensus_41899_44052

48. acetyl-CoA C-acyltransferase, putative / 3-ketoacyl-CoA thiolase, putative, EC 2.3.1.9, 2.3.1.16
   CoA + 3alpha,7alpha-Dihydroxy-5beta-24-oxocholestanoyl-CoA -> Propionyl-CoA + Chenodeoxyglycocholoyl-CoA  (cytosol)
   Genes: gnl_DSMZ_unitig_0_quiver_consensus_1499749_1501008 or gnl_DSMZ_unitig_0_quiver_consensus_2292460_2293506

49. 3alpha,7alpha,12alpha,24-tetrahydroxy-5beta-cholestanoyl-CoA:NAD+ oxidoreductase, EC 1.1.1.35
   NAD + 3alpha,7alpha,12alpha,24-Tetrahydroxy-5beta-cholestanoyl-CoA <-> H+ + NADH + 3alpha,7alpha,12alpha-Trihydroxy-5beta-24-oxocholestanoyl-CoA  (cytosol)
   Genes: gnl_DSMZ_unitig_0_quiver_consensus_3280824_3278668 or gnl_DSMZ_unitig_0_quiver_consensus_41899_44052

50. 3alpha,7alpha,12alpha,24-tetrahydroxy-5beta-cholestanoyl-CoA:NAD+ oxidoreductase, EC 1.1.1.35
   NAD + (24R,25R)-3alpha,7alpha,12alpha,24-Tetrahydroxy-5beta-cholestan-26- oyl-CoA <-> H+ + NADH + 3alpha,7alpha,12alpha-Trihydroxy-5beta-24-oxocholestanoyl-CoA  (cytosol)
   Genes: gnl_DSMZ_unitig_0_quiver_consensus_3280824_3278668 or gnl_DSMZ_unitig_0_quiver_consensus_41899_44052

51. (3S)-3-Hydroxyacyl-CoA:NAD+ oxidoreductase, EC 1.1.1.35
   NAD + (Hydroxymethylphenyl)succinyl-CoA <-> H+ + NADH + Benzoylsuccinyl-CoA  (cytosol)
   Genes: gnl_DSMZ_unitig_0_quiver_consensus_3280824_3278668 or gnl_DSMZ_unitig_0_quiver_consensus_41899_44052

52. cis-2-Methyl-5-isopropylhexa-2,5-dienoyl-CoA hydro-lyase, EC 4.2.1.17
   H2O + cis-2-Methyl-5-isopropylhexa-2,5-dienoyl-CoA <-> 3-Hydroxy-2,6-dimethyl-5-methylene-heptanoyl-CoA  (cytosol)
   Genes: gnl_DSMZ_unitig_0_quiver_consensus_3280824_3278668 or gnl_DSMZ_unitig_0_quiver_consensus_41899_44052

53. trans-2-Methyl-5-isopropylhexa-2,5-dienoyl-CoA hydro-lyase, EC 4.2.1.17
   H2O + trans-2-Methyl-5-isopropylhexa-2,5-dienoyl-CoA <-> 3-Hydroxy-2,6-dimethyl-5-methylene-heptanoyl-CoA  (cytosol)
   Genes: gnl_DSMZ_unitig_0_quiver_consensus_3280824_3278668 or gnl_DSMZ_unitig_0_quiver_consensus_41899_44052

54. (S)-3-hydroxyacyl-CoA:NAD+ oxidoreductase, EC 1.1.1.35
   H+ + NADH + 3-Oxoadipyl-CoA -> NAD + (3S)-3-Hydroxyadipyl-CoA  (cytosol)
   Genes: gnl_DSMZ_unitig_0_quiver_consensus_3280824_3278668 or gnl_DSMZ_unitig_0_quiver_consensus_41899_44052

55. (3S)-3-hydroxyacyl-CoA hydro-lyase, EC 4.2.1.17
   H2O + 5-Carboxy-2-pentenoyl-CoA <-> H+ + (3S)-3-Hydroxyadipyl-CoA  (cytosol)
   Genes: gnl_DSMZ_unitig_0_quiver_consensus_3280824_3278668 or gnl_DSMZ_unitig_0_quiver_consensus_41899_44052

56. (3S)-3-Hydroxyacyl-CoA hydro-lyase, EC 4.2.1.17
   (S)-3-Hydroxyacyl-CoA <-> H2O + trans-2-Enoyl-CoA  (cytosol)
   Genes: gnl_DSMZ_unitig_0_quiver_consensus_3280824_3278668 or gnl_DSMZ_unitig_0_quiver_consensus_41899_44052

57. (3R)-3-Hydroxyacyl-CoA hydro-lyase, EC 4.2.1.17
   (R)-3-Hydroxyacyl-CoA <-> H2O + cis-2,3-Dehydroacyl-CoA  (cytosol)
   Genes: gnl_DSMZ_unitig_0_quiver_consensus_3280824_3278668 or gnl_DSMZ_unitig_0_quiver_consensus_41899_44052

58. rxn07679, EC 4.2.1.17
   3-Hydroxy-OPC8-CoA <-> H2O + trans-2-Enoyl-OPC8-CoA  (cytosol)
   Genes: gnl_DSMZ_unitig_0_quiver_consensus_3280824_3278668 or gnl_DSMZ_unitig_0_quiver_consensus_41899_44052

59. rxn07683, EC 4.2.1.17
   3-Hydroxy-OPC6-CoA <-> H2O + trans-2-Enoyl-OPC6-CoA  (cytosol)
   Genes: gnl_DSMZ_unitig_0_quiver_consensus_3280824_3278668 or gnl_DSMZ_unitig_0_quiver_consensus_41899_44052

60. rxn07687, EC 4.2.1.17
   3-Hydroxy-OPC4-CoA <-> H2O + trans-2-Enoyl-OPC4-CoA  (cytosol)
   Genes: gnl_DSMZ_unitig_0_quiver_consensus_3280824_3278668 or gnl_DSMZ_unitig_0_quiver_consensus_41899_44052

61. 3-hydroxy-5-methylhex-4-enoyl-CoA hydro-lyase, EC 4.2.1.17
   H2O + (2E)-5-Methylhexa-2,4-dienoyl-CoA <-> 3-Hydroxy-5-methylhex-4-enoyl-CoA  (cytosol)
   Genes: gnl_DSMZ_unitig_0_quiver_consensus_3280824_3278668 or gnl_DSMZ_unitig_0_quiver_consensus_41899_44052

62. 3-hydroxy-5-methylhex-4-enoyl-CoA:NAD+ oxidoreductase, EC 1.1.1.35
   NAD + 3-Hydroxy-5-methylhex-4-enoyl-CoA <-> H+ + NADH + 5-Methyl-3-oxo-4-hexenoyl-CoA  (cytosol)
   Genes: gnl_DSMZ_unitig_0_quiver_consensus_3280824_3278668 or gnl_DSMZ_unitig_0_quiver_consensus_41899_44052

63. 3-hydroxyacyl-CoA dehydratase (3-hydroxyoctadecanoyl-CoA), EC 4.2.1.17
   (S)-3-Hydroxyoctadecanoyl-CoA <-> H2O + (2E)-Octadecenoyl-CoA  (cytosol)
   Genes: gnl_DSMZ_unitig_0_quiver_consensus_3280824_3278668 or gnl_DSMZ_unitig_0_quiver_consensus_41899_44052

64. 3-hydroxyacyl-CoA dehydrogenase (3-oxooctadecanoyl-CoA), EC 1.1.1.35
   NAD + (S)-3-Hydroxyoctadecanoyl-CoA -> H+ + NADH + 3-Oxostearoyl-CoA  (cytosol)
   Genes: gnl_DSMZ_unitig_0_quiver_consensus_3280824_3278668 or gnl_DSMZ_unitig_0_quiver_consensus_41899_44052

65. 3-ketoacyl-CoA thiolase, EC 2.3.1.9, 2.3.1.16
   CoA + 3-Oxostearoyl-CoA -> H+ + Acetyl-CoA + Palmitoyl-CoA  (cytosol)
   Genes: gnl_DSMZ_unitig_0_quiver_consensus_1499749_1501008 or gnl_DSMZ_unitig_0_quiver_consensus_2292460_2293506

66. 3-Hydroxy-2-methylpropanoate:NAD+ oxidoreductase, EC 1.1.1.35
   NAD + (2R)-3-hydroxy-2-methylpropanoate <-> H+ + NADH + (2S)-2-methyl-3-oxopropanoate  (cytosol)
   Genes: gnl_DSMZ_unitig_0_quiver_consensus_3280824_3278668 or gnl_DSMZ_unitig_0_quiver_consensus_41899_44052